Caccosoma_faecigallinarum_corn_gapFilled_adapted (ParkinsonLab/Chicken_microbiome): formate assimilation into 5,10-methylenetetrahydrofolate
Organism: an organism or community that the file does not name
3 reactions and 2 genes.

1. Formate:tetrahydrofolate ligase (ADP-forming) (rxn00690_c0), EC 6.3.4.3
   ATP + Tetrahydrofolate + Formate -> ADP + Phosphate + 10-Formyltetrahydrofolate  (cytosol)
   Genes: k141_218_36130_34475
   KEGG R00943; MetaNetX MNXR99672

2. 5,10-Methenyltetrahydrofolate 5-hydrolase(decyclizing) (rxn01211_c0), EC 3.5.4.9
   H2O + 5-10-Methenyltetrahydrofolate <-> H+ + 10-Formyltetrahydrofolate  (cytosol)
   Genes: k141_141_45190_45990
   KEGG R01655; MetaNetX MNXR101748

3. 5,10-methylenetetrahydrofolate:NADP+ oxidoreductase (rxn00907_c0), EC 1.5.1.5
   NADP + 5-10-Methylenetetrahydrofolate <-> NADPH + 5-10-Methenyltetrahydrofolate  (cytosol)
   Genes: k141_141_45190_45990
   KEGG R01220; MetaNetX MNXR101749

Genes: k141_218_36130_34475, k141_141_45190_45990